One subsystem of MEint2297_SEED_model (joshamilton/Hamilton_acI_2017), a genome-scale metabolic model of an organism or community that the file does not name: 13 reactions and 19 genes.
The model file names no subsystems; reactions are grouped by the subsystem or pathway that their identifiers have in BiGG, VMH, KEGG or MetaCyc, so a group may be only a fragment of its pathway.

- 2-Phospho-D-glycerate <-> H2O + Phosphoenolpyruvate in the cytosol_0. 2-Phospho-D-glycerate hydro-lyase (EC 4.2.1.11), encoded by MEint2297_CDS_1468.
- ATP + Pyruvate <-> Phosphoenolpyruvate + ADP in the cytosol_0. ATP:pyruvate O2-phosphotransferase (EC 2.7.1.40), encoded by MEint2297_CDS_1857.
- L-Lactate + NAD <-> H+ + Pyruvate + NADH in the cytosol_0. (S)-Lactate:NAD+ oxidoreductase (EC 1.1.1.27), encoded by MEint2297_CDS_2256 or MEint2297_CDS_2006.
- H+ + Pyruvate + TPP -> 2-Hydroxyethyl-ThPP + CO2 in the cytosol_0. pyruvate:thiamin diphosphate acetaldehydetransferase (EC 2.2.1.6), encoded by (MEint2297_CDS_1540 and MEint2297_CDS_1539) or MEint2297_CDS_1565 or (unknown gene and MEint2297_CDS_2230).
- Lipoamide + 2-Hydroxyethyl-ThPP <-> S-Acetyldihydrolipoamide + TPP in the cytosol_0. 2-(alpha-Hydroxyethyl)thiamine diphosphate:lipoamide (EC 1.2.4.1), encoded by MEint2297_CDS_1565 or (unknown gene and MEint2297_CDS_2230).
- Glyceraldehyde3-phosphate + Phosphate + NAD <-> NADH + 1,3-Bisphospho-D-glycerate in the cytosol_0. D-Glyceraldehyde-3-phosphate:NAD+ oxidoreductase(phosphorylating) (EC 1.2.1.13), encoded by MEint2297_CDS_2093.
- H+ + ATP + 3-Phosphoglycerate <-> ADP + 1,3-Bisphospho-D-glycerate in the cytosol_0. ATP:3-phospho-D-glycerate 1-phosphotransferase (EC 2.7.2.3), encoded by MEint2297_CDS_2094.
- Ethanol + NAD <-> H+ + NADH + Acetaldehyde in the cytosol_0. Ethanol:NAD+ oxidoreductase (EC 1.1.1.1), encoded by MEint2297_CDS_2144 or MEint2297_CDS_1860 or MEint2297_CDS_1367.
- H2O + NAD + Acetaldehyde -> 2 H+ + NADH + Acetate in the cytosol_0. Acetaldehyde:NAD+ oxidoreductase (EC 1.2.1.3), encoded by MEint2297_CDS_2212 or MEint2297_CDS_1571 or MEint2297_CDS_2213.
- H+ + ATP + Acetate + CoA <-> AMP + PPi + Acetyl-CoA in the cytosol_0. Acetate:CoA ligase (AMP-forming) (EC 6.2.1.1), encoded by MEint2297_CDS_2464.
- D-glucose-6-phosphate <-> beta-D-Glucose 6-phosphate in the cytosol_0. alpha-D-Glucose 6-phosphate ketol-isomerase (EC 5.1.3.15), encoded by MEint2297_CDS_2098.
- beta-D-Glucose 6-phosphate <-> D-fructose-6-phosphate in the cytosol_0. beta-D-Glucose 6-phosphate ketol-isomerase (EC 5.3.1.9), encoded by MEint2297_CDS_2098.
- Glyceraldehyde3-phosphate <-> Glycerone-phosphate in the cytosol_0. D-Glyceraldehyde-3-phosphate ketol-isomerase (EC 5.3.1.1), encoded by MEint2297_CDS_2095.

Subsystem: Glycolysis / Gluconeogenesis